AGORA 1.03 Streptococcus parasanguinis ATCC 903: Phenylalanine metabolism
Organism: Streptococcus parasanguinis ATCC 903
12 reactions and 13 genes.

- D-Erythrose 4-phosphate + H2O + Phosphoenolpyruvate → 2-Dehydro-3-deoxy-D-arabino-heptonate 7-phosphate + phosphate in the cytosol. 3-deoxy-D-arabino-heptulosonate 7-phosphate synthetase (EC 2.5.1.54), encoded by g.3590.peg.977 and unknown genes.
- 2-Dehydro-3-deoxy-D-arabino-heptonate 7-phosphate → 3-Dehydroquinate + phosphate in the cytosol. 3-dehydroquinate synthase (EC 4.2.3.4), encoded by g.3590.peg.144.
- 3-Dehydroquinate → 3-Dehydroshikimate + H2O in the cytosol. 3-dehydroquinate dehydratase, irreversible (EC 4.2.1.10), encoded by g.3590.peg.950.
- 3-Dehydroshikimate + H+ + NADPH ⇌ NADP+ + Shikimate in the cytosol. shikimate dehydrogenase (EC 1.1.1.25, 1.1.1.282), encoded by g.3590.peg.37.
- ATP + Shikimate → ADP + H+ + Shikimate 5-phosphate in the cytosol. shikimate kinase (EC 2.7.1.71), encoded by 888048.3.peg.173.
- Phosphoenolpyruvate + Shikimate 5-phosphate ⇌ 5-O-(1-Carboxyvinyl)-3-phosphoshikimate + phosphate in the cytosol. 3-phosphoshikimate 1-carboxyvinyltransferase (EC 2.5.1.19), encoded by 888048.3.peg.172.
- 5-O-(1-Carboxyvinyl)-3-phosphoshikimate → chorismate + phosphate in the cytosol. chorismate synthase (EC 4.2.3.5), encoded by 888048.3.peg.169.
- chorismate → Prephenate in the cytosol. chorismate mutase (EC 5.4.99.5), encoded by 888048.3.peg.277.
- L-Arogenate + Oxaloacetate ⇌ L-aspartate(1-) + Prephenate in the cytosol. L-arogenate:2-oxoglutarate aminotransferase, encoded by 888048.3.peg.1410 or 888048.3.peg.569.
- H+ + Prephenate → CO2 + H2O + keto-phenylpyruvate in the cytosol. prephenate dehydratase (EC 4.2.1.51, 4.2.1.91), encoded by 888048.3.peg.174.
- 2-Oxoglutarate + L-phenylalanine ⇌ L-glutamate(1-) + keto-phenylpyruvate in the cytosol. Phenylalanine Transaminase (EC 2.6.1.1, 2.6.1.5, 2.6.1.57), encoded by g.3590.peg.772.
- H+ + L-phenylalanine → CO2 + 2-phenylethanaminium in the cytosol. L-Phenylalanine Carboxy-Lyase (EC 4.1.1.28, 4.1.1.53), encoded by g.3590.peg.1441.